One subsystem of AGORA2 Aeromonas dhakensis SSU, a genome-scale metabolic model of Aeromonas dhakensis SSU, version 2.01: 19 reactions and 33 genes.

1. 3-deoxy-D-arabino-heptulosonate 7-phosphate synthetase, EC 4.1.2.15
   D-Erythrose 4-phosphate + H2O + Phosphoenolpyruvate → 2-Dehydro-3-deoxy-D-arabino-heptonate 7-phosphate + phosphate  (cytosol)
   Genes: (HMPREF1171_RS09505 or HMPREF1171_RS03825 or HMPREF1171_RS07655 or HMPREF1171_RS10750) and unknown genes
   MetaNetX MNXR1486

2. 3-dehydroquinate synthase, EC 4.2.3.4
   2-Dehydro-3-deoxy-D-arabino-heptonate 7-phosphate → 3-Dehydroquinate + phosphate  (cytosol)
   Genes: WP_005298389.1 or HMPREF1171_RS01380
   MetaNetX MNXR1594

3. 3-dehydroquinate dehydratase, irreversible, EC 4.2.1.10
   3-Dehydroquinate → 3-Dehydroshikimate + H2O  (cytosol)
   Genes: HMPREF1171_RS00605 or WP_005298040.1
   MetaNetX MNXR55233

4. shikimate dehydrogenase, EC 1.1.1.25
   3-Dehydroshikimate + H+ + NADPH ⇌ NADP+ + Shikimate  (cytosol)
   Genes: HMPREF1171_RS18930 or WP_005307788.1
   MetaNetX MNXR55917

5. shikimate kinase, EC 2.7.1.71
   ATP + Shikimate → ADP + H+ + Shikimate 5-phosphate  (cytosol)
   Genes: 1073377.4.283_1.peg
   MetaNetX MNXR4842

6. 3-phosphoshikimate 1-carboxyvinyltransferase, EC 2.5.1.19
   Phosphoenolpyruvate + Shikimate 5-phosphate ⇌ 5-O-(1-Carboxyvinyl)-3-phosphoshikimate + phosphate  (cytosol)
   Genes: 1073377.4.1559_6.peg
   MetaNetX MNXR4464

7. chorismate synthase, EC 4.2.3.5
   5-O-(1-Carboxyvinyl)-3-phosphoshikimate → chorismate + phosphate  (cytosol)
   Genes: 1073377.4.1203_9.peg
   MetaNetX MNXR1160

8. chorismate mutase, EC 5.4.99.5
   chorismate → Prephenate  (cytosol)
   Genes: 1073377.4.2488_10_13.peg or 1073377.4.777_10_23.peg
   MetaNetX MNXR1159

9. L-arogenate:2-oxoglutarate aminotransferase, EC 2.6.1.57
   L-Arogenate + Oxaloacetate ⇌ L-aspartate + Prephenate  (cytosol)
   Genes: 1073377.4.1357_20.peg or 1073377.4.1787_21.peg or 1073377.4.1979_16_21.peg or 1073377.4.1979_16_21.peg or 1073377.4.2855_21.peg or 1073377.4.3025_21.peg or 1073377.4.303_21.peg
   MetaNetX MNXR8691

10. prephenate dehydratase, EC 4.2.1.51
   H+ + Prephenate → CO2 + H2O + keto-phenylpyruvate  (cytosol)
   Genes: 1073377.4.2488_10_13.peg
   MetaNetX MNXR4404

11. Phenylalanine Transaminase, EC 2.6.1.1, 2.6.1.42, 2.6.1.5, 2.6.1.57, 2.6.1.58, 2.6.1.9
   2-Oxoglutarate + L-phenylalanine ⇌ L-glutamate + keto-phenylpyruvate  (cytosol)
   Genes: 1073377.4.1357_20.peg or 1073377.4.1787_21.peg or 1073377.4.1979_16_21.peg or 1073377.4.1979_16_21.peg or 1073377.4.2855_21.peg or 1073377.4.3025_21.peg or 1073377.4.303_21.peg
   Rhea 25155; KEGG R00694; MetaNetX MNXR102631

12. 3,4-Dihydroxy-L-phenylalanine:2-oxoglutarate aminotransferase
   2 L-dopa + 2 2-Oxoglutarate ⇌ 2 3-(4-hydroxyphenyl)pyruvate + 2 L-glutamate + O2  (cytosol)
   Genes: WP_005301608.1

13. Phenylpyruvate:Oxygen Oxidoreductase (Hydroxylating, Decarboxylating), EC 1.13.11.27
   O2 + keto-phenylpyruvate → 2-Hydroxyphenylacetate + CO2  (cytosol)
   Genes: (WP_005302356.1 or HMPREF1171_RS08940) or (HMPREF1171_RS08940 or WP_005302356.1)
   Rhea 31110; KEGG R01372; MetaNetX MNXR103126

14. 2-oxopent-4-enoate hydratase, EC 4.2.1.80
   H2O + 2-Oxopent-4-enoate → 4-Hydroxy-2-oxopentanoate  (cytosol)
   Genes: WP_005302348.1
   MetaNetX MNXR69594

15. L-Phenylalanine,tetrahydrobiopterin:oxygen oxidoreductase, EC 1.14.16.1
   O2 + L-phenylalanine + 5,6,7,8-tetrahydrobiopterin → 6,7-dihydrobiopterin + H2O + L-tyrosine  (cytosol)
   Genes: HMPREF1171_RS04970
   MetaNetX MNXR83662

16. Phenolic phosphate Hydrolase
   CO2 + H2O + Phenylphosphate ⇌ 4-hydroxybenzoate + 2 H+ + phosphate  (cytosol)
   Genes: WP_005301483.1 or WP_005301488.1

17. L-Phenylalanine, Tetrahydrobiopterin:Oxygen Oxidoreductase (4-Hydroxylating)
   O2 + L-phenylalanine + 5,6,7,8-tetrahydrobiopterin → 4a-hydroxytetrahydrobiopterin + L-tyrosine  (cytosol)
   Genes: HMPREF1171_RS04970
   Rhea 15904; KEGG R01518; MetaNetX MNXR102633

18. L-Phenylalanine Carboxy-Lyase, EC 4.1.1.28, 4.1.1.53
   H+ + L-phenylalanine → CO2 + 2-phenylethanamine  (cytosol)
   Genes: WP_005308531.1 or HMPREF1171_RS20530
   Rhea 19720; KEGG R00699; MetaNetX MNXR102650

19. L-Phenylalanine ammonia-lyase
   L-phenylalanine ⇌ trans-Cinnamate + Ammonium  (cytosol)
   Genes: HMPREF1171_RS19480 or WP_005297939.1 or WP_005308063.1

Genes: 1073377.4.2488_10_13.peg, 1073377.4.777_10_23.peg, 1073377.4.1203_9.peg, HMPREF1171_RS09505, HMPREF1171_RS03825, HMPREF1171_RS07655, HMPREF1171_RS10750, WP_005301608.1, WP_005298389.1, HMPREF1171_RS01380, HMPREF1171_RS00605, WP_005298040.1, 1073377.4.1357_20.peg, 1073377.4.1787_21.peg, 1073377.4.1979_16_21.peg, 1073377.4.2855_21.peg, 1073377.4.3025_21.peg, 1073377.4.303_21.peg, WP_005302348.1, HMPREF1171_RS04970, WP_005301483.1, WP_005301488.1, WP_005308531.1, HMPREF1171_RS20530, WP_005302356.1, HMPREF1171_RS08940, 1073377.4.1559_6.peg, HMPREF1171_RS19480, WP_005297939.1, WP_005308063.1, HMPREF1171_RS18930, WP_005307788.1, 1073377.4.283_1.peg

Subsystem: Phenylalanine metabolism